Cardiolipin Biosynthesis CL(22:5(7Z,10Z,13Z,16Z,19Z)/14:0/20:2(11Z,14Z)/16:1(9Z)) (SMP0229840)

Organism: Homo sapiens
Category: Metabolite Pathway / Metabolic

Reactions among these elements:
1. Dihydroxyacetone phosphate + NADH => Glycerol 3-phosphate + NAD; enzyme: Glycerol-3-phosphate dehydrogenase [NAD(+)], cytoplasmic (GPD1)
2. Clupanodonoyl-CoA + Glycerol 3-phosphate => Coenzyme A + LysoPA(22:5(7Z,10Z,13Z,16Z,19Z)/0:0); enzyme: Glycerol-3-phosphate acyltransferase (GPAM)

Proteins:
Glycerol-3-phosphate dehydrogenase [NAD(+)], cytoplasmic (GPD1, P21695); 1-Acyl-sn-glycerol-3-phosphate acyltransferase epsilon (AGPAT5, Q9NUQ2); Phosphatidate cytidylyltransferase 2 (CDS2, O95674); CDP-diacylglycerol--glycerol-3-phosphate 3-phosphatidyltransferase, mitochondrial (PGS1, Q32NB8); Phosphatidylglycerophosphatase and protein-tyrosine phosphatase 1 (PTPMT1, Q8WUK0); Cardiolipin synthase (CRLS1, Q9UJA2); Glycerol-3-phosphate acyltransferase

Genes in the diagram:
GPAM

Metabolites:
Clupanodonoyl-CoA; Coenzyme A; Cytidine monophosphate; Cytidine triphosphate; Dihydroxyacetone phosphate; Glycerol 3-phosphate; Hydrogen Ion; LysoPA(22:5(7Z,10Z,13Z,16Z,19Z)/0:0); NAD; NADH; PA(22:5(7Z,10Z,13Z,16Z,19Z)/14:0); PG(16:0/16:0); Phosphate; Pyrophosphate; Tetradecanoyl-CoA ; Water

Description:
Cardiolipin (CL) is an important component of the inner mitochondrial membrane where it constitutes about 20% of the total lipid composition. It is essential for the optimal function of numerous enzymes that are involved in mitochondrial energy metabolism (Wikipedia). Cardiolipin biosynthesis occurs mainly in the mitochondria, but there also exists an alternative synthesis route for CDP-diacylglycerol that takes place in the endoplasmic reticulum. This second route may supplement this pathway. All membrane-localized enzymes are coloured dark green in the image. First, dihydroxyacetone phosphate (or glycerone phosphate) from glycolysis is used by the cytosolic enzyme glycerol-3-phosphate dehydrogenase [NAD(+)] to synthesize sn-glycerol 3-phosphate. Second, the mitochondrial outer membrane enzyme glycerol-3-phosphate acyltransferase esterifies an acyl-group to the sn-1 position of sn-glycerol 3-phosphate to form 1-acyl-sn-glycerol 3-phosphate (lysophosphatidic acid or LPA). Third, the enzyme 1-acyl-sn-glycerol-3-phosphate acyltransferase converts LPA into phosphatidic acid (PA or 1,2-diacyl-sn-glycerol 3-phosphate) by esterifying an acyl-group to the sn-2 position of the glycerol backbone. PA is then transferred to the inner mitochondrial membrane to continue cardiolipin synthesis. Fourth, magnesium-dependent phosphatidate cytidylyltransferase catalyzes the conversion of PA into CDP-diacylglycerol. Fifth, CDP-diacylglycerol--glycerol-3-phosphate 3-phosphatidyltransferase synthesizes phosphatidylglycerophosphate (PGP). Sixth, phosphatidylglycerophosphatase and protein-tyrosine phosphatase dephosphorylates PGP to form phosphatidylglycerol (PG). Last, cardiolipin synthase catalyzes the synthesis of cardiolipin by transferring a phosphatidyl group from a second CDP-diacylglycerol to PG. It requires a divalent metal cation cofactor.

References:
PMID 16678169, PMID 21173190, PMID 22409430, PMID 16460752, PMID 24549054, PMID 7772607, PMID 14702039, PMID 17974005